Cardiolipin Biosynthesis CL(10:0/18:0/i-21:0/24:0) (SMP0178729)

Organism: Homo sapiens
Category: Metabolic

Summary:
Cardiolipin (CL) is an important component of the inner mitochondrial membrane where it constitutes about 20% of the total lipid composition. It is essential for the optimal function of numerous enzymes that are involved in mitochondrial energy metabolism (Wikipedia). Cardiolipin biosynthesis occurs mainly in the mitochondria, but there also exists an alternative synthesis route for CDP-diacylglycerol that takes place in the endoplasmic reticulum. This second route may supplement this pathway. All membrane-localized enzymes are coloured dark green in the image. First, dihydroxyacetone phosphate (or glycerone phosphate) from glycolysis is used by the cytosolic enzyme glycerol-3-phosphate dehydrogenase [NAD(+)] to synthesize sn-glycerol 3-phosphate. Second, the mitochondrial outer membrane enzyme glycerol-3-phosphate acyltransferase esterifies an acyl-group to the sn-1 position of sn-glycerol 3-phosphate to form 1-acyl-sn-glycerol 3-phosphate (lysophosphatidic acid or LPA). Third, the enzyme 1-acyl-sn-glycerol-3-phosphate acyltransferase converts LPA into phosphatidic acid (PA or 1,2-diacyl-sn-glycerol 3-phosphate) by esterifying an acyl-group to the sn-2 position of the glycerol backbone. PA is then transferred to the inner mitochondrial membrane to continue cardiolipin synthesis. Fourth, magnesium-dependent phosphatidate cytidylyltransferase catalyzes the conversion of PA into CDP-diacylglycerol. Fifth, CDP-diacylglycerol--glycerol-3-phosphate 3-phosphatidyltransferase synthesizes phosphatidylglycerophosphate (PGP). Sixth, phosphatidylglycerophosphatase and protein-tyrosine phosphatase dephosphorylates PGP to form phosphatidylglycerol (PG). Last, cardiolipin synthase catalyzes the synthesis of cardiolipin by transferring a phosphatidyl group from a second CDP-diacylglycerol to PG. It requires a divalent metal cation cofactor.

References:
PMID 16678169, PMID 21173190, PMID 22409430, PMID 18238778, PMID 16460752, PMID 24549054, PMID 7772607, PMID 14702039, PMID 17974005